De Novo Triacylglycerol Biosynthesis TG(a-21:0/i-12:0/i-17:0) (SMP0038409, PW039313)

Organism: Homo sapiens
Category: Metabolic

Description
A triglyceride (TG, triacylglycerol, TAG, or triacylglyceride) is an ester derived from glycerol and three fatty acids. Triglycerides are the main constituents of body fat in humans and other animals, as well as vegetable fat. They are also present in the blood to enable the bidirectional transference of adipose fat and blood glucose from the liver, and are a major component of human skin oils. (Wikipedia) De novo biosynthesis of triglycerides is also known as the phosphatidic acid pathway, and it is mainly associated with the liver and adipose tissue. All membrane-localized enzymes are coloured dark green in the image. First, dihydroxyacetone phosphate (or glycerone phosphate) from glycolysis is used by the cytosolic enzyme glycerol-3-phosphate dehydrogenase [NAD(+)] to synthesize sn-glycerol 3-phosphate. Second, the mitochondrial outer membrane enzyme glycerol-3-phosphate acyltransferase esterifies an acyl-group to the sn-1 position of sn-glycerol 3-phosphate to form 1-acyl-sn-glycerol 3-phosphate (lysophosphatidic acid or LPA). The next three steps are localized to the endoplasmic reticulum membrane. The enzyme 1-acyl-sn-glycerol-3-phosphate acyltransferase converts LPA into phosphatidic acid (1,2-diacyl-sn-glycerol 3-phosphate) by esterifying an acyl-group to the sn-2 position of the glycerol backbone. Next, magnesium-dependent phosphatidate phosphatase catalyzes the conversion of phosphatidic acid into diacylglycerol. Last, the enzyme diacylglycerol O-acyltransferase synthesizes triacylglycerol from diacylglycerol and a fatty acyl-CoA.

Reactions
1. NADH + Dihydroxyacetone phosphate + Hydrogen Ion => NAD + Glycerol 3-phosphate; enzyme: Glycerol-3-phosphate dehydrogenase [NAD(+)], cytoplasmic (GPD1)
2. Anteisoheneicosanoyl-CoA + Glycerol 3-phosphate => Coenzyme A + LPA(a-21:0/0:0); enzyme: Glycerol-3-phosphate acyltransferase 1, mitochondrial (GPAM)
3. Isododecanoyl-CoA + LPA(a-21:0/0:0) => Coenzyme A + PA(a-21:0/i-12:0); enzyme: 1-acyl-sn-glycerol-3-phosphate acyltransferase alpha (AGPAT1)
4. Water + PA(a-21:0/i-12:0) => DG(a-21:0/i-12:0/0:0) + Phosphate; enzyme: Phosphatidate phosphatase LPIN1 (LPIN1)
5. DG(a-21:0/i-12:0/0:0) + Isoheptadecanoyl-CoA => Coenzyme A + TG(a-21:0/i-12:0/i-17:0); enzyme: Diacylglycerol O-acyltransferase 1 (DGAT1)

Linked pathways
Glycolysis via Dihydroxyacetone phosphate

Proteins
Glycerol-3-phosphate acyltransferase 1, mitochondrial (GPAM, Q9HCL2); Glycerol-3-phosphate dehydrogenase [NAD(+)], cytoplasmic (GPD1, P21695); 1-acyl-sn-glycerol-3-phosphate acyltransferase alpha (AGPAT1, Q99943); Diacylglycerol O-acyltransferase 1 (DGAT1, O75907); Phosphatidate phosphatase LPIN1 (LPIN1, Q14693)

Metabolites
Anteisoheneicosanoyl-CoA; Coenzyme A; DG(a-21:0/i-12:0/0:0); Dihydroxyacetone phosphate; Glycerol 3-phosphate; Hydrogen Ion; Isododecanoyl-CoA; Isoheptadecanoyl-CoA; LPA(a-21:0/0:0); NAD; NADH; PA(a-21:0/i-12:0); Phosphate; TG(a-21:0/i-12:0/i-17:0); Water

References
PMID 18238778, PMID 21873652, PMID 16214399, PMID 8944226, PMID 24549054, PMID 7772607, PMID 14702039, PMID 17974005